GCA_001729785.1 (dienerlab/2026_strain_course): norspermidine biosynthesis
Organism: an organism or community that the file does not name
4 reactions and 9 genes.

1. ATP:L-aspartate 4-phosphotransferase, EC 2.7.2.4
   ATP + L-Aspartate ⇌ ADP + 4-Phospho-L-aspartate  (cytosol)
   Genes: CP017183_1_272 or CP017183_1_4194 or CP017183_1_638
   KEGG R00480; MetaNetX MNXR96085

2. L-Aspartate-4-semialdehyde:NADP+ oxidoreductase (phosphorylating), EC 1.2.1.11
   Phosphate + NADP + L-Aspartate4-semialdehyde ⇌ H+ + NADPH + 4-Phospho-L-aspartate  (cytosol)
   Genes: CP017183_1_3003 or CP017183_1_4015
   KEGG R02291; MetaNetX MNXR96039

3. L-2,4-diaminobutyrate:2-oxoglutarate 4-aminotransferase, EC 2.6.1.76
   L-Glutamate + L-Aspartate4-semialdehyde ⇌ 2-Oxoglutarate + L-2,4-Diaminobutyrate  (cytosol)
   Genes: CP017183_1_2846 or CP017183_1_3708 or CP017183_1_4037
   KEGG R06977; MetaNetX MNXR97074

4. L-2,4-diaminobutanoate carboxy-lyase, EC 4.1.1.86
   H+ + L-2,4-Diaminobutyrate → CO2 + 1,3-Propanediamine  (cytosol)
   Genes: CP017183_1_2847
   KEGG R07650; MetaNetX MNXR111249